Arginine biosynthesis in Saccharomyces cerevisiae S288C
Subsystem of Model Exported from COBRA Toolbox (hongzhonglu/yeast_GEM_multi_omics_analysis), a genome-scale metabolic model of Saccharomyces cerevisiae S288C. It holds 7 reactions and 6 genes.

reaction | equation | compartment | EC | gene rule | PMID
ornithine carbamoyltransferase | carbamoyl phosphate + ornithine -> H+ + L-citrulline + phosphate | cytoplasm | - | ARG3 [YJL088W] | -
argininosuccinate synthase | ATP + L-aspartate + L-citrulline <-> (N(omega)-L-arginino)succinic acid + AMP + diphosphate + H+ | cytoplasm | - | ARG1 [YOL058W] | -
argininosuccinate lyase | (N(omega)-L-arginino)succinic acid <-> fumarate + L-arginine | cytoplasm | - | ARG4 [YHR018C] | -
acetylglutamate kinase | ATP + N-acetyl-L-glutamate -> ADP + N-acetyl-L-gamma-glutamyl phosphate | cytoplasm | - | ARG56 [YER069W] | -
N-acetyl-g-glutamyl-phosphate reductase | H+ + N-acetyl-L-gamma-glutamyl phosphate + NADPH -> 2-acetamido-5-oxopentanoate + NADP(+) + phosphate | cytoplasm | - | ARG56 [YER069W] | -
acteylornithine transaminase | 2-acetamido-5-oxopentanoate + L-glutamate -> 2-oxoglutarate + N(2)-acetyl-L-ornithine | cytoplasm | - | ARG8 [YOL140W] | -
ornithine transacetylase | L-glutamate + N(2)-acetyl-L-ornithine -> N-acetyl-L-glutamate + ornithine | cytoplasm | - | ARG7 [YMR062C] | -

Genes: ARG56, ARG8, ARG4, ARG1, ARG3, ARG7